Xenobiotics metabolism in Staphylococcus capitis VCU116
Subsystem of AGORA2 Staphylococcus capitis VCU116, a genome-scale metabolic model of Staphylococcus capitis VCU116, version 2.01. It holds 32 reactions and 28 genes.

1. alcophosphamide:NAD+ oxidoreductase (APOR)
   Aldophosphamide + proton + Nicotinamide adenine dinucleotide - reduced <-> Alcophosphamide + Nicotinamide adenine dinucleotide  (cytosol)
   Genes: WP_002432801.1 or WP_002432333.1

2. benzene-1,4-dicarboxylate, NADH:oxygen oxidoreductase (BDCOR)
   1,4-Benzenedicarboxylic acid + proton + Nicotinamide adenine dinucleotide - reduced + O2 -> (3S,4R)-3,4-Dihydroxycyclohexa-1,5-diene-1,4-dicarboxylate + Nicotinamide adenine dinucleotide  (cytosol)
   Genes: WP_002435351.1

3. 2-carboxybenzaldehyde dehydrogenase (CBZALDDH)
   Water + Nicotinamide adenine dinucleotide + o-Formylbenzoic acid <-> 2 proton + Nicotinamide adenine dinucleotide - reduced + Phthalate  (cytosol)
   Genes: SEVCU116_RS10820 or WP_002433698.1

4. Acetyl-CoA:chloramphenicol O3-acetyltransferase (CHLAT)
   Acetyl-CoA + Chloramphenicol <-> Chloramphenicol 3-acetate + Coenzyme A  (cytosol)
   Genes: WP_002434107.1 or SEVCU116_RS05510

5. cis-3-Chloro-2-propene-1-ol:NAD+ oxidoreductase (CLPOR)
   cis-3-Chloro-2-propene-1-ol + Nicotinamide adenine dinucleotide <-> cis-3-Chloroallyl aldehyde + proton + Nicotinamide adenine dinucleotide - reduced  (cytosol)
   Genes: WP_002432801.1 or WP_002432333.1

6. Cyromazine hydrolase (CMZNH)
   Cyclopropylmelamine + Water + proton <-> N-Cyclopropylammeline + Ammonium  (cytosol)
   Genes: SEVCU116_RS11735

7. N-Cyclopropylammeline Hydrolase (CPAMLNH)
   N-Cyclopropylammeline + Water + proton <-> N-Cyclopropylammelide + Ammonium  (cytosol)
   Genes: SEVCU116_RS11735

8. N-Cyclopropylammelide Hydrolase (CPALDH)
   N-Cyclopropylammelide + Water + proton <-> Cyanuric acid + Cyclopropylamine  (cytosol)
   Genes: SEVCU116_RS11735

9. Malonyl-CoA:3,4-dichloroaniline N-malonyltransferase (DCAMT)
   3,4-Dichloroaniline + Malonyl-CoA <-> N-(3,4-Dichlorophenyl)-malonamate + Coenzyme A  (cytosol)
   Genes: SEVCU116_RS06630

10. Dichloromethane chloride-lyase (chloride-hydrolysing) (DCMTHCL)
   Dichloromethane + Water <-> 2 Hydrochloric Acid + formaldehyde  (cytosol)
   Genes: SEVCU116_RS09175 or WP_002433319.1

11. formaldehyde:NAD+ oxidoreductase (mycothiol-formylating) (FALDOR)
   formaldehyde + Mycothiol + Nicotinamide adenine dinucleotide <-> proton + Nicotinamide adenine dinucleotide - reduced + S-Formylmycothiol  (cytosol)
   Genes: SEVCU116_RS10820 or WP_002433698.1

12. 5,6-dihydro-5-fluorouracil amidohydrolase (DHFUAH)
   5,6-Dihydro-5-fluorouracil + Water <-> alpha-Fluoro-beta-ureidopropionic acid + proton  (cytosol)
   Genes: SEVCU116_RS07590

13. 5-deoxy-5-fluorocytidine aminohydrolase (DOFCAH)
   5-Deoxy-5-fluorocytidine + Water + proton <-> 5-Deoxy-5-fluorouridine + Ammonium  (cytosol)
   Genes: SEVCU116_RS09760

14. ATP:5-fluorodeoxyuridine 5-phosphotransferase (FDOUPT)
   5-Fluorodeoxyuridine + ATP <-> 5-Fluorodeoxyuridine monophosphate + ADP  (cytosol)
   Genes: WP_002436172.1

15. 5-fluorouridine monophosphate:diphosphate phospho-alpha-D-ribosyl-transferase (FUMNPRT)
   5-Fluorouracil + proton + 5-Phospho-alpha-D-ribose 1-diphosphate <-> 5-Fluorouridine monophosphate + Diphosphate  (cytosol)
   Genes: SEVCU116_RS09725 or WP_002435420.1

16. ATP:guanidinoethyyl-methyl-phosphate phosphotransferase (GEMPPT)
   ATP + Guanidinoethyl methyl phosphate <-> ADP + proton + N-Phosphoguanidinoethyl methyl phosphate  (cytosol)
   Genes: SEVCU116_RS07730

17. Trichloroethanol:NAD+ Oxidoreductase (HMR_7038), EC 1.1.1.1
   Chloral Hydrate + proton + Nicotinamide adenine dinucleotide - reduced -> Trichloroethanol + Water + Nicotinamide adenine dinucleotide  (cytosol)
   Genes: WP_002432801.1 or WP_002432333.1
   KEGG R07105

18. 4-Hydroxymethylsalicylaldehyde: NAD+ Oxidoreductase (HMSALDOR)
   2-Hydroxy-4-hydroxymethyl-benzaldehyde + Water + Nicotinamide adenine dinucleotide <-> 4-Hydroxymethylsalicylate + 2 proton + Nicotinamide adenine dinucleotide - reduced  (cytosol)
   Genes: SEVCU116_RS10820 or WP_002433698.1

19. 1-Hydroxy-2-naphthaldehyde: NAD+ Oxidoreductase (HNALDOR)
   1-Hydroxy-2-naphthaldehyde + Water + Nicotinamide adenine dinucleotide <-> 1-Hydroxy-2-naphthoate + 2 proton + Nicotinamide adenine dinucleotide - reduced  (cytosol)
   Genes: SEVCU116_RS10820 or WP_002433698.1

20. 4-hydroxy-5-phenyltetrahydro-1,3-oxazin-2-one:NAD+ oxidoreductase (HPTHOOR)
   4-Hydroxy-5-phenyltetrahydro-1,3-oxazin-2-one + Nicotinamide adenine dinucleotide <-> 5-Phenyl-1,3-oxazinane-2,4-dione + proton + Nicotinamide adenine dinucleotide - reduced  (cytosol)
   Genes: WP_002432801.1 or WP_002432333.1

21. ATP:5-methyldeoxycytidine-5-phosphate phosphotransferase (MDOCPPT)
   ATP + Deoxy-5-methylcytidylate <-> 5-Methyldeoxycytidine diphosphate + ADP  (cytosol)
   Genes: WP_002436299.1

22. 3-Methylsalicylaldehyde: NAD+ Oxidoreductase (MSALDOR)
   Water + 2-Hydroxy-3-methylbenzaldehyde + Nicotinamide adenine dinucleotide <-> 3-Methylsalicylate + 2 proton + Nicotinamide adenine dinucleotide - reduced  (cytosol)
   Genes: SEVCU116_RS10820 or WP_002433698.1

23. 1-Naphthaldehyde: NAD+ Oxidoreductase (NPTHALDOR)
   1-Naphthaldehyde + Water + Nicotinamide adenine dinucleotide <-> alpha-Naphthoic acid + 2 proton + Nicotinamide adenine dinucleotide - reduced  (cytosol)
   Genes: WP_002433698.1 or SEVCU116_RS10820

24. 2-Naphthaldehyde: NAD+ Oxidoreductase (NPTHLTOR)
   2-Naphthaldehyde + Water + Nicotinamide adenine dinucleotide <-> beta-Naphthoic acid + 2 proton + Nicotinamide adenine dinucleotide - reduced  (cytosol)
   Genes: SEVCU116_RS10820 or WP_002433698.1

25. Penicillin hydrolase (PCNH)
   Water + Penicillin <-> proton + Penicilloic acid  (cytosol)
   Genes: SEVCU116_RS07590

26. Pentanamide amidohydrolase (PENTAMH)
   Water + Pentanamide <-> Valeric Acid + Ammonium  (cytosol)
   Genes: WP_002433206.1 or WP_002470023.1 or WP_002433099.1 or WP_002470041.1

27. Penicillin G Hydrolase (PNCLNH)
   Water + Penicillin G -> Benzylpenicilloic acid + proton  (cytosol)
   Genes: SEVCU116_RS07590

28. 2-phenyl-1,3-propanediol monocarbamate:NAD+ oxidoreductase (PPDMCOR)
   2-Phenyl-1,3-propanediol monocarbamate + Nicotinamide adenine dinucleotide <-> 3-Carbamoyl-2-phenylpropionaldehyde + proton + Nicotinamide adenine dinucleotide - reduced  (cytosol)
   Genes: WP_002432801.1 or WP_002432333.1

29. ATP:streptomycin 6-phosphotransferase (SMCNPT)
   ATP + Streptomycin <-> ADP + Streptomycin 6-phosphate  (cytosol)
   Genes: SEVCU116_RS08685 or SEVCU116_RS08680

30. trans-3-Chloro-2-propene-1-ol:NAD+ oxidoreductase (TCLPOR)
   Nicotinamide adenine dinucleotide + trans-3-Chloro-2-propene-1-ol <-> proton + Nicotinamide adenine dinucleotide - reduced + trans-3-Chloroallyl aldehyde  (cytosol)
   Genes: WP_002432801.1 or WP_002432333.1

31. 6-thioinosine 5-monophosphate:NAD+ oxidoreductase (TIMNPOR)
   6-Thioinosine 5-monophosphate + Water + Nicotinamide adenine dinucleotide <-> 6-Thioxanthine 5-monophosphate + proton + Nicotinamide adenine dinucleotide - reduced  (cytosol)
   Genes: WP_002434485.1

32. ATP:viomycin O-phosphotransferase (VMCNPT)
   ATP + Viomycin <-> ADP + proton + O-Phosphoviomycin  (cytosol)
   Genes: SEVCU116_RS11640 or WP_002435922.1 or WP_002470037.1